Path2Models BMID000000140684: Benzoate degradation
Organism: Acinetobacter baumannii (strain AB307-0294)
26 reactions and 61 genes.
The model assigns no subsystems; reactions are grouped by the KEGG pathway of their KEGG reaction, so a group may be only a fragment of its pathway. Arrows are two-way because the pipeline did not curate directions.

1. Acetyl-CoA:acetyl-CoA C-acetyltransferase, EC 2.3.1.16, 2.3.1.9
   CoA + acetoacetyl-CoA(4-) ⇌ 2 acetyl-CoA(4-)  (intracellular)
   Genes: ABBFA_000609 or ABBFA_000619 or ABBFA_001414 or ABBFA_001764 or ABBFA_002137

2. R05586, EC 2.3.1.-
   CoA + 3-oxopimeloyl-CoA(5-) ⇌ acetyl-CoA(4-) + glutaryl-CoA(5-)  (intracellular)
   Genes: ABBFA_001988

3. Succinyl-CoA:acetyl-CoA C-acyltransferase, EC 2.3.1.-, 2.3.1.16, 2.3.1.174
   CoA + 3-oxoadipyl-CoA(5-) ⇌ acetyl-CoA(4-) + succinyl-CoA(5-)  (intracellular)
   Genes: ABBFA_003231

4. acetaldehyde:NAD+ oxidoreductase (CoA-acetylating), EC 1.2.1.10
   H(+) + NADH(2-) + acetyl-CoA(4-) ⇌ CoA + acetaldehyde + NAD(+)  (intracellular)
   Genes: MetaCyc_GKC3_2167_MONOMER or MetaCyc_GKC3_2207_MONOMER

5. benzene,NADH:oxygene 1,2-oxidoreductase, EC 1.14.12.3
   H(+) + NADH(2-) + benzene + dioxygen ⇌ cis-1,2-dihydrobenzene-1,2-diol + NAD(+)  (intracellular)
   Genes: ABBFA_002661

6. (1R,6S)-1,6-dihydroxycyclohexa-2,4-diene-1-carboxylate:NAD+ oxidoreductase (decarboxylating), EC 1.3.1.25
   NADH(2-) + CO(2) + catechol ⇌ (1R,6S)-1,6-dihydroxycyclohexa-2,4-diene-1-carboxylate + NAD(+)  (intracellular)
   Genes: ABBFA_002367 or MetaCyc_GKC3_2372_MONOMER

7. R05621, EC 1.14.12.10
   H(+) + NADH(2-) + benzoate + dioxygen ⇌ (1R,6S)-1,6-dihydroxycyclohexa-2,4-diene-1-carboxylate + NAD(+)  (intracellular)
   Genes: ABBFA_002364 or ABBFA_002365 or ABBFA_002366 or MetaCyc_GKC3_1597_MONOMER or MetaCyc_GKC3_2369_MONOMER or MetaCyc_GKC3_2370_MONOMER

8. R05622, EC 1.14.12.10
   H(+) + benzoate + dioxygen + NADPH ⇌ (1R,6S)-1,6-dihydroxycyclohexa-2,4-diene-1-carboxylate + NADP(+)  (intracellular)
   Genes: ABBFA_002364 or ABBFA_002365 or ABBFA_002366

9. 4-hydroxybenzoate,NADPH:oxygen oxidoreductase (3-hydroxylating), EC 1.14.13.2, 1.14.13.33
   H2O + 3,4-dihydroxybenzoate + NADP(+) ⇌ H(+) + 4-hydroxybenzoate + dioxygen + NADPH  (intracellular)
   Genes: ABBFA_002153 or MetaCyc_GKC3_2158_MONOMER

10. 4-hydroxybenzoate,NADH:oxygen oxidoreductase (3-hydroxylating), EC 1.14.13.33
   H2O + 3,4-dihydroxybenzoate + NAD(+) ⇌ H(+) + NADH(2-) + 4-hydroxybenzoate + dioxygen  (intracellular)
   Genes: ABBFA_002153

11. 2-Hydroxymuconate semialdehyde:NAD+ 6-oxidoreductase, EC 1.2.1.-, 1.2.1.32, 1.2.1.85
   2-Hydroxymuconate semialdehyde + H2O + NAD(+) ⇌ H(+) + NADH(2-) + (3E)-2-oxohex-3-enedioate  (intracellular)

12. 2,3-dihydroxybenzenesulfonate 2,3-dioxygenase, EC 1.13.11.2
   H2O + 2,3-dihydroxybenzenesulfonate + dioxygen ⇌ 2 H(+) + (3E)-2-oxohex-3-enedioate + HSO(3)(-)  (intracellular)
   Genes: MetaCyc_GKC3_2667_MONOMER

13. 4-Oxalocrotonate carboxy-lyase, EC 4.1.1.77
   H(+) + (3E)-2-oxohex-3-enedioate ⇌ CO(2) + 2-Hydroxy-2,4-pentadienoate  (intracellular)

14. 2-hydroxymuconate-semialdehyde formylhydrolase, EC 3.7.1.9
   2-Hydroxymuconate semialdehyde + H2O ⇌ H(+) + formate + 2-Hydroxy-2,4-pentadienoate  (intracellular)

15. 4-Carboxymuconolactone carboxy-lyase, EC 4.1.1.44
   H(+) + 2-(carboxylatomethyl)-5-oxo-2,5-dihydro-2-furoate(2-) ⇌ CO(2) + 5-oxo-4,5-dihydro-2-furylacetate  (intracellular)
   Genes: ABBFA_001109 or ABBFA_001567 or ABBFA_002157 or MetaCyc_GKC3_1114_MONOMER or MetaCyc_GKC3_1572_MONOMER or MetaCyc_GKC3_2162_MONOMER

16. 4-carboxymethylbut-3-en-4-olide enol-lactonohydrolase, EC 3.1.1.24
   H2O + 5-oxo-4,5-dihydro-2-furylacetate ⇌ H(+) + 3-oxoadipate  (intracellular)
   Genes: ABBFA_001565 or ABBFA_001602 or MetaCyc_GKC3_1570_MONOMER or MetaCyc_GKC3_1607_MONOMER or MetaCyc_GKC3_2663_MONOMER

17. Succinyl-CoA:3-oxoadipate CoA-transferase, EC 2.8.3.6
   3-oxoadipate + succinyl-CoA(5-) ⇌ 3-oxoadipyl-CoA(5-) + succinate(2-)  (intracellular)
   Genes: ABBFA_001561 or ABBFA_002130 or ABBFA_002131

18. 5-oxo-2,5-dihydrofuran-2-acetate delta3-delat2-isomerase, EC 5.3.3.4
   5-oxo-2,5-dihydro-2-furylacetate ⇌ 5-oxo-4,5-dihydro-2-furylacetate  (intracellular)
   Genes: ABBFA_001609 or MetaCyc_GKC3_1614_MONOMER

19. Glutaconyl-1-CoA carboxy-lyase, EC 1.3.8.6, 4.1.1.70
   H(+) + trans-glutaconyl-CoA ⇌ CO(2) + crotonoyl-CoA(4-)  (intracellular)
   Genes: MetaCyc_GKC3_2901_MONOMER

20. (S)-3-Hydroxybutanoyl-CoA hydro-lyase, EC 4.2.1.-, 4.2.1.116, 4.2.1.17, 4.2.1.55
   H2O + crotonoyl-CoA(4-) ⇌ (S)-3-hydroxybutanoyl-CoA(4-)  (intracellular)
   Genes: ABBFA_000607 or ABBFA_002196 or ABBFA_003230 or ABBFA_003412 or MetaCyc_GKC3_514_MONOMER or MetaCyc_GKC3_905_MONOMER or MetaCyc_GKC3_1913_MONOMER or MetaCyc_GKC3_2125_MONOMER or MetaCyc_GKC3_2146_MONOMER or MetaCyc_GKC3_2207_MONOMER or MetaCyc_GKC3_2993_MONOMER or MetaCyc_GKC3_3420_MONOMER

21. (S)-3-Hydroxybutanoyl-CoA:NADP+ oxidoreductase, EC 1.1.1.157, 1.1.1.35
   H(+) + acetoacetyl-CoA(4-) + NADPH ⇌ (S)-3-hydroxybutanoyl-CoA(4-) + NADP(+)  (intracellular)
   Genes: ABBFA_002136 or ABBFA_002194 or ABBFA_000607 or ABBFA_003230

22. Protocatechuate:oxygen 3,4-oxidoreductase (decyclizing), EC 1.13.11.3
   2 H(+) + 3-carboxy-cis,cis-muconate(3-) ⇌ 3,4-dihydroxybenzoate + dioxygen  (intracellular)
   Genes: ABBFA_001568 or ABBFA_001569 or MetaCyc_GKC3_1573_MONOMER or MetaCyc_GKC3_1574_MONOMER

23. Catechol:oxygen 1,2-oxidoreductase(decyclizing), EC 1.13.11.1
   2 H(+) + cis,cis-muconate ⇌ catechol + dioxygen  (intracellular)
   Genes: ABBFA_001608 or MetaCyc_GKC3_1613_MONOMER

24. Catechol:oxygen 2,3-oxidoreductase (decyclizing), EC 1.13.11.2
   H(+) + 2-Hydroxymuconate semialdehyde ⇌ H(+) + catechol + dioxygen  (intracellular)
   Genes: MetaCyc_GKC3_2667_MONOMER

25. 2-Carboxy-2,5-dihydro-5-oxofuran-2-acetate lyase (decyclizing), EC 5.5.1.2
   H(+) + 3-carboxy-cis,cis-muconate(3-) ⇌ 2-(carboxylatomethyl)-5-oxo-2,5-dihydro-2-furoate(2-)  (intracellular)
   Genes: ABBFA_001564 or MetaCyc_GKC3_1569_MONOMER

26. 2,5-Dihydro-5-oxofuran-2-acetate lyase (decyclizing), EC 5.5.1.1
   H(+) + cis,cis-muconate ⇌ 5-oxo-2,5-dihydro-2-furylacetate  (intracellular)
   Genes: ABBFA_001610 or MetaCyc_GKC3_1615_MONOMER

Genes: ABBFA_000607, ABBFA_002196, ABBFA_003230, ABBFA_003412, MetaCyc_GKC3_514_MONOMER, MetaCyc_GKC3_905_MONOMER, MetaCyc_GKC3_1913_MONOMER, MetaCyc_GKC3_2125_MONOMER, MetaCyc_GKC3_2146_MONOMER, MetaCyc_GKC3_2207_MONOMER, MetaCyc_GKC3_2993_MONOMER, MetaCyc_GKC3_3420_MONOMER, ABBFA_000609, ABBFA_000619, ABBFA_001414, ABBFA_001764, ABBFA_002137, ABBFA_002661, ABBFA_002153, MetaCyc_GKC3_2158_MONOMER, ABBFA_001568, ABBFA_001569, MetaCyc_GKC3_1573_MONOMER, MetaCyc_GKC3_1574_MONOMER, ABBFA_001564, MetaCyc_GKC3_1569_MONOMER, ABBFA_001109, ABBFA_001567, ABBFA_002157, MetaCyc_GKC3_1114_MONOMER, MetaCyc_GKC3_1572_MONOMER, MetaCyc_GKC3_2162_MONOMER, ABBFA_001988, ABBFA_002136, ABBFA_002194, ABBFA_002367, MetaCyc_GKC3_2372_MONOMER, ABBFA_003231, ABBFA_001565, ABBFA_001602, MetaCyc_GKC3_1570_MONOMER, MetaCyc_GKC3_1607_MONOMER, MetaCyc_GKC3_2663_MONOMER, ABBFA_001609, MetaCyc_GKC3_1614_MONOMER, ABBFA_001610, MetaCyc_GKC3_1615_MONOMER, ABBFA_001608, MetaCyc_GKC3_1613_MONOMER, ABBFA_002364, ABBFA_002365, ABBFA_002366, MetaCyc_GKC3_1597_MONOMER, MetaCyc_GKC3_2369_MONOMER, MetaCyc_GKC3_2370_MONOMER, ABBFA_001561, ABBFA_002130, ABBFA_002131, MetaCyc_GKC3_2667_MONOMER, MetaCyc_GKC3_2901_MONOMER, MetaCyc_GKC3_2167_MONOMER